One subsystem of Path2Models BMID000000142172, a genome-scale metabolic model of Gluconobacter oxydans H24: 2 reactions and 3 genes.
The model assigns no subsystems; reactions are grouped by the KEGG pathway of their KEGG reaction, so a group may be only a fragment of its pathway. Arrows are two-way because the pipeline did not curate directions.

1. 4-(ethylamino)-2-hydroxy-6-(isopropylamino)-1,3,5-triazine ethylaminohydrolase, EC 3.5.99.3
   H2O + 4-amino-6-chloro-1,3,5-triazin-2-ol <=> 2 H(+) + ammelide + Cl(-)  (intracellular)
   Genes: B932_0975 or B932_2821 or B932_2939

2. 4-(Ethylamino)-2-hydroxy-6-(isopropylamino)-1,3,5-triazine ethylaminohydrolase, EC 3.5.99.3
   H(+) + 4-ethylamino-6-isopropylamino-1,3,5-triazin-2-ol + H2O <=> N-isopropylammelide + ethylamine  (intracellular)
   Genes: B932_0975 or B932_2821 or B932_2939

Genes: B932_0975, B932_2821, B932_2939

Subsystem: Atrazine degradation